Oxidative phosphorylation in Saccharomyces cerevisiae S288C
Subsystem of Model Exported from COBRA Toolbox (hongzhonglu/yeast_GEM_multi_omics_analysis), a genome-scale metabolic model of Saccharomyces cerevisiae S288C. It holds 12 reactions and 55 genes.

- ADP + 3 H+ + phosphate -> ATP + 2 H+ + H2O in the cytoplasm. ATP synthase, encoded by ATP8 [Q0080] and ATP6 [Q0085] and OLI1 [Q0130] and ATP1 [YBL099W] and ATP3 [YBR039W] and ATP16 [YDL004W] and ATP5 [YDR298C] and ATP17 [YDR377W] and ATP2 [YJR121W] and ATP7 [YKL016C] and ATP14 [YLR295C] and ATP18 [YML081C-A] and ATP4 [YPL078C] and ATP15 [YPL271W] and TIM11 [YDR322C-A] and ATP20 [YPR020W] and ATP19 [YOL077W-A].
- diphosphate + H2O -> H+ + 2 phosphate in the cytoplasm. inorganic diphosphatase, encoded by IPP1 [YBR011C].
- diphosphate + H2O -> H+ + 2 phosphate in the cytoplasm. inorganic diphosphatase, encoded by PPA2 [YMR267W].
- H+ + NADH + ubiquinone-6 -> NAD + ubiquinol-6 in the cytoplasm. NADH dehydrogenase, cytosolic/mitochondrial, encoded by NDE2 [YDL085W] or NDE1 [YMR145C].
- 2 ATP + H2O -> 2 ADP + H+ + polyphosphate in the cytoplasm. polyphosphate polymerase, c, encoded by VTC4 [YJL012C]. Volatile esters and polyphosphate curation (PR #337)
- H2O + polyphosphate <-> H+ + 2 phosphate in the cytoplasm. polyphosphate phosphohydrolase, v, encoded by PPX1 [YHR201C] or PPN1 [YDR452W]. Volatile esters and polyphosphate curation (PR #337)
- H2O + polyphosphate <-> H+ + 2 phosphate in the cytoplasm. polyphosphate phosphohydrolase, m, encoded by PPX1 [YHR201C] or PPN1 [YDR452W]. Volatile esters and polyphosphate curation (PR #337)
- H2O + polyphosphate <-> H+ + 2 phosphate in the cytoplasm. polyphosphate phosphohydrolase, n, encoded by PPX1 [YHR201C] or PPN1 [YDR452W]. Volatile esters and polyphosphate curation (PR #337)
- 2 ferrocytochrome c + hydrogen peroxide -> 2 ferricytochrome c + 2 H2O in the cytoplasm. ferrocytochrome-c:hydrogen-peroxide oxidoreductase, encoded by (CYC7 [YEL039C] and CCP1 [YKR066C]) or (CYC1 [YJR048W] and CCP1 [YKR066C]). MetaNetX ID curated (PR #220)
- 2 ferricytochrome c + 1.266 H+ + ubiquinol-6 -> 2 ferrocytochrome c + 2.532 H+ + ubiquinone-6 in the cytoplasm. ubiquinol:ferricytochrome c reductase, encoded by (COB [Q0105] and COR1 [YBL045C] and QCR7 [YDR529C] and RIP1 [YEL024W] and CYC7 [YEL039C] and QCR6 [YFR033C] and QCR9 [YGR183C] and QCR10 [YHR001W-A] and QCR8 [YJL166W] and CYT1 [YOR065W] and QCR2 [YPR191W]) or (COB [Q0105] and COR1 [YBL045C] and QCR7 [YDR529C] and RIP1 [YEL024W] and QCR6 [YFR033C] and QCR9 [YGR183C] and QCR10 [YHR001W-A] and QCR8 [YJL166W] and CYC1 [YJR048W] and CYT1 [YOR065W] and QCR2 [YPR191W]).
- ferrocytochrome c + 1.266 H+ + 0.25 oxygen -> ferricytochrome c + 0.633 H+ + 0.5 H2O in the cytoplasm. ferrocytochrome-c:oxygen oxidoreductase, encoded by (COX1 [Q0045] and COX2 [Q0250] and COX3 [Q0275] and COX9 [YDL067C] and CYC7 [YEL039C] and COX4 [YGL187C] and COX13 [YGL191W] and COX6 [YHR051W] and COX5B [YIL111W] and COX12 [YLR038C] and COX8 [YLR395C] and COX7 [YMR256C]) or (COX1 [Q0045] and COX2 [Q0250] and COX3 [Q0275] and COX9 [YDL067C] and CYC7 [YEL039C] and COX4 [YGL187C] and COX13 [YGL191W] and COX6 [YHR051W] and COX12 [YLR038C] and COX8 [YLR395C] and COX7 [YMR256C] and COX5A [YNL052W]) or (COX1 [Q0045] and COX2 [Q0250] and COX3 [Q0275] and COX9 [YDL067C] and COX4 [YGL187C] and COX13 [YGL191W] and COX6 [YHR051W] and COX5B [YIL111W] and CYC1 [YJR048W] and COX12 [YLR038C] and COX8 [YLR395C] and COX7 [YMR256C]) or (COX1 [Q0045] and COX2 [Q0250] and COX3 [Q0275] and COX9 [YDL067C] and COX4 [YGL187C] and COX13 [YGL191W] and COX6 [YHR051W] and CYC1 [YJR048W] and COX12 [YLR038C] and COX8 [YLR395C] and COX7 [YMR256C] and COX5A [YNL052W]) or (COX1 [Q0045] and COX2 [Q0250] and COX3 [Q0275] and COX9 [YDL067C] and COX23 [YHR116W] and COX20 [YDR231C] and COX18 [YGR062C] and COX16 [YJL003W] and COX11 [YPL132W] and COX19 [YLL018C-A]). MetaNetX ID curated (PR #220)
- 2 ferricytochrome c + 2 thiosulfate <-> 2 ferrocytochrome c + tetrathionate in the cytoplasm. thiosulfate:ferricytochrome-c oxidoreductase, no gene assigned. added after the Biolog update (PR #149); R00029;tetrathionate_S Source | MetaNetX ID curated (PR #220) | KEGG ID curated (PR #220) | model.S(2597,3743) curated (PR #222) | model.S(2598,3743) curated (PR #222)